AGORA2 Staphylococcus aureus subsp aureus CIGC345D: Peptide metabolism
Organism: Staphylococcus aureus subsp aureus CIGC345D
18 reactions and 3 genes.

reaction | equation | compartment | EC | gene rule | PMID
Hydrolysis of L-alanyl-L-aspartate | L-alanyl-L-aspartate + Water <=> L-alanine + L-aspartate | cytosol | 3.4.11.23 | DH57_RS15620 or DH57_RS10875 or DH57_RS13750 | -
Hydrolysis of L-alanyl-L-glutamine | L-alanyl-L-glutamine + Water <=> L-alanine + L-glutamine | cytosol | 3.4.11.23 | DH57_RS15620 or DH57_RS10875 or DH57_RS13750 | -
Hydrolysis of L-alanyl-L-glutamate | L-alanyl-L-glutamate + Water <=> L-alanine + L-glutamate | cytosol | 3.4.11.23 | DH57_RS15620 or DH57_RS10875 or DH57_RS13750 | -
Hydrolysis of L-alanylglycine | L-alanylglycine + Water <=> L-alanine + Glycine | cytosol | 3.4.11.23 | DH57_RS15620 or DH57_RS10875 or DH57_RS13750 | -
Hydrolysis of L-alanyl-L-histidine | L-alanyl-L-histidine + Water <=> L-alanine + L-histidine | cytosol | 3.4.11.23 | DH57_RS15620 or DH57_RS10875 or DH57_RS13750 | -
Hydrolysis of L-alanyl-L-leucine | L-alanyl-L-leucine + Water <=> L-alanine + L-leucine | cytosol | 3.4.11.23 | DH57_RS15620 or DH57_RS10875 or DH57_RS13750 | -
Hydrolysis of L-alanyl-L-threonine | L-alanyl-L-threonine + Water <=> L-alanine + L-threonine | cytosol | 3.4.11.23 | DH57_RS15620 or DH57_RS10875 or DH57_RS13750 | -
Hydrolysis of L-methionyl-L-alanine | Water + L-methionyl-L-alanine <=> L-alanine + L-methionine | cytosol | 3.4.11.23 | DH57_RS15620 or DH57_RS10875 or DH57_RS13750 | -
Hydrolysis of Glycyl-L-methionine | Glycyl-L-methionine + Water <=> Glycine + L-methionine | cytosol | 3.4.11.23 | DH57_RS15620 or DH57_RS10875 or DH57_RS13750 | -
Hydrolysis of Glycyl-L-asparagine | Glycyl-L-asparagine + Water <=> L-asparagine + Glycine | cytosol | 3.4.11.23 | DH57_RS15620 or DH57_RS10875 or DH57_RS13750 | -
Hydrolysis of Glycyl-L-aspartate | Glycyl-L-aspartate + Water <=> L-aspartate + Glycine | cytosol | 3.4.11.23 | DH57_RS15620 or DH57_RS10875 or DH57_RS13750 | -
Hydrolysis of Glycyl-L-glutamine | Glycyl-L-glutamine + Water <=> L-glutamine + Glycine | cytosol | 3.4.11.23 | DH57_RS15620 or DH57_RS10875 or DH57_RS13750 | -
Hydrolysis of Glycyl-L-glutamate | Glycyl-L-glutamate + Water <=> L-glutamate + Glycine | cytosol | 3.4.11.23 | DH57_RS15620 or DH57_RS10875 or DH57_RS13750 | -
Hydrolysis of Glycylleucine | Glycylleucine + Water <=> Glycine + L-leucine | cytosol | 3.4.11.2 | DH57_RS15620 or DH57_RS10875 or DH57_RS13750 | -
Hydrolysis of Glycylphenylalanine | Glycylphenylalanine + Water <=> Glycine + L-phenylalanine | cytosol | 3.4.11.2 | DH57_RS15620 or DH57_RS10875 or DH57_RS13750 | -
Hydrolysis of Prolylglycine | Glycylproline + Water <=> Glycine + L-proline | cytosol | 3.4.13.18 | DH57_RS15620 or DH57_RS10875 or DH57_RS13750 | -
Hydrolysis of Glycyl-L-tyrosine | Glycyl-L-tyrosine + Water <=> Glycine + L-tyrosine | cytosol | 3.4.11.23 | DH57_RS15620 or DH57_RS10875 or DH57_RS13750 | -
Gly-Cys aminopeptidase | Gly-Cys + Water => L-cysteine + Glycine | cytosol | - | DH57_RS15620 or DH57_RS10875 or DH57_RS13750 | -

Genes: DH57_RS15620, DH57_RS10875, DH57_RS13750